Streptomycin biosynthesis in Rahnella aquatilis (strain ATCC 33071 / DSM 4594 / JCM 1683 / NBRC 105701 / NCIMB 13365 / CIP 78.65)
Subsystem of Path2Models BMID000000140920, a genome-scale metabolic model of Rahnella aquatilis (strain ATCC 33071 / DSM 4594 / JCM 1683 / NBRC 105701 / NCIMB 13365 / CIP 78.65). It holds 7 reactions and 8 genes.
The model assigns no subsystems; reactions are grouped by the KEGG pathway of their KEGG reaction, so a group may be only a fragment of its pathway. Arrows are two-way because the pipeline did not curate directions.

reaction | equation | compartment | EC | gene rule | PMID
MNXR2720_i: ATP:D-glucose 6-phosphotransferase | H(+) + beta-D-glucose 6-phosphate(2-) + ADP ⇌ ATP + D-glucopyranose | intracellular | 2.7.1.1, 2.7.1.2 | Rahaq2_1208 | -
MNXR3546_i: 1D-myo-Inositol 3-phosphate phosphohydrolase | H2O + 1D-myo-inositol 3-phosphate(2-) ⇌ myo-inositol + phosphate | intracellular | 3.1.3.25 | Rahaq2_1102 or Rahaq2_4146 | -
MNXR19172_i: dTDP-6-deoxy-L-talose:NADP+ 4-oxidoreductase | H(+) + dTDP-4-dehydro-6-deoxy-L-mannose(2-) + NADPH ⇌ NADP(+) + dTDP-6-deoxy-beta-L-mannose | intracellular | 1.1.1.133, 1.1.1.134 | Rahaq2_1832 | -
MNXR20325_i: dTDP-4-dehydro-6-deoxy-D-glucose 3,5-epimerase | dTDP-4-dehydro-6-deoxy-L-mannose(2-) ⇌ dTDP-4-dehydro-6-deoxy-alpha-D-glucose | intracellular | 5.1.3.13 | Rahaq2_1834 | -
MNXR5009_i: dTDPglucose 4,6-hydro-lyase | H2O + dTDP-4-dehydro-6-deoxy-alpha-D-glucose ⇌ dTDP-alpha-D-glucose | intracellular | 4.2.1.46 | Rahaq2_1831 | -
MNXR31449_i: dTTP:alpha-D-glucose-1-phosphate thymidylyltransferase | H(+) + diphosphate(3-) + dTDP-alpha-D-glucose ⇌ H(+) + dTTP(3-) + alpha-D-glucose 1-phosphate(2-) | intracellular | 2.7.7.24, 2.7.7.33 | Rahaq2_1833 | -
MNXR53829_i: alpha-D-Glucose 1-phosphate 1,6-phosphomutase | beta-D-glucose 6-phosphate(2-) ⇌ alpha-D-glucose 1-phosphate(2-) | intracellular | 5.4.2.2, 5.4.2.5 | Rahaq2_3203 | -

Genes: Rahaq2_1208, Rahaq2_1102, Rahaq2_4146, Rahaq2_1832, Rahaq2_1834, Rahaq2_1831, Rahaq2_1833, Rahaq2_3203